A KEGG organism pathway
Organism: Azospirillum sp. TSA2s (Prokaryotes > Bacteria > Alphaproteobacteria > Azospirillum)
Projected from a reference pathway through KEGG orthologs, so not all of it need apply to this organism.
Only part of this genome's gene assignments is listed here.

Reactions
  2-Oxo-2,3-dihydrofuran-5-acetate => 3-Oxoadipate. 2-Oxo-2,3-dihydrofuran-5-acetate + H2O <=> 3-Oxoadipate (R02991, EC 3.1.1.24). Catalysed by 3-oxoadipate enol-lactonase: pcaD (E6C67_00035).
  2-Hydroxy-2,4-pentadienoate => 4-Hydroxy-2-oxopentanoate. 2-Hydroxy-2,4-pentadienoate + H2O <=> 4-Hydroxy-2-oxopentanoate (R02601, EC 4.2.1.80). Catalysed by 2-keto-4-pentenoate hydratase: E6C67_08895.
  2-Maleylacetate => 3-Oxoadipate. 3-Oxoadipate + NAD+ <=> 2-Maleylacetate + NADH + H+ (R02988, EC 1.3.1.32). Catalysed by maleylacetate reductase: E6C67_04925.
  3-Oxoadipyl-CoA => Succinyl-CoA + Acetyl-CoA. Succinyl-CoA + Acetyl-CoA <=> CoA + 3-Oxoadipyl-CoA (R00829, EC 2.3.1.16, 2.3.1.174). Catalysed by acetyl-CoA acyltransferase: E6C67_18340; 3-oxoadipyl-CoA thiolase: pcaF (E6C67_00025), pcaF (E6C67_01215), pcaF (E6C67_10375).
  2-Maleylacetate => 3-Oxoadipate. 3-Oxoadipate + NADP+ <=> 2-Maleylacetate + NADPH + H+ (R02989, EC 1.3.1.32). Catalysed by maleylacetate reductase: E6C67_04925.
  3,4-Dihydroxybenzoate => 3-Carboxy-cis,cis-muconate. 3,4-Dihydroxybenzoate + Oxygen <=> 3-Carboxy-cis,cis-muconate (R01631, EC 1.13.11.3). Catalysed by protocatechuate 3,4-dioxygenase, alpha subunit: pcaG (E6C67_00055); protocatechuate 3,4-dioxygenase, beta subunit: pcaH (E6C67_00050).
  Parapyruvate => Pyruvate. Parapyruvate <=> 2 Pyruvate (R00008, EC 4.1.3.17). Catalysed by 4-hydroxy-4-methyl-2-oxoglutarate aldolase: ligK (E6C67_16380).
  4-Hydroxybenzoate <=> 3,4-Dihydroxybenzoate. 4-Hydroxybenzoate + Oxygen + NADPH + H+ <=> 3,4-Dihydroxybenzoate + NADP+ + H2O (R01298, EC 1.14.13.2). Catalysed by p-hydroxybenzoate 3-monooxygenase: pobA (E6C67_02070).
  3-Hydroxypimeloyl-CoA => 3-Oxopimeloyl-CoA. 3-Hydroxypimeloyl-CoA + NAD+ <=> 3-Oxopimeloyl-CoA + NADH + H+ (R05305, EC 1.1.1.35). Catalysed by 3-hydroxyacyl-CoA dehydrogenase: E6C67_10340.
  3-Oxopimeloyl-CoA => Glutaryl-CoA. 3-Oxopimeloyl-CoA + CoA <=> Glutaryl-CoA + Acetyl-CoA (R05586, EC 2.3.1.16). Catalysed by acetyl-CoA acyltransferase: E6C67_18340.
  Acetoacetyl-CoA => Acetyl-CoA. 2 Acetyl-CoA <=> CoA + Acetoacetyl-CoA (R00238, EC 2.3.1.16). Catalysed by acetyl-CoA acyltransferase: E6C67_18340.
  4-Carboxy-4-hydroxy-2-oxoadipate <=> Oxaloacetate + Pyruvate (R00350, EC 4.1.3.17). Catalysed by 4-hydroxy-4-methyl-2-oxoglutarate aldolase: ligK.

Name of this pathway: Benzoate degradation - Azospirillum sp. TSA2s
KEGG pathway azp00362
Class: Metabolism > Xenobiotics biodegradation and metabolism
